Reactions with no subsystem in Nitratifractor salsuginis (strain DSM 16511 / JCM 12458 / E9I37-1) (part 3 of 4)
Subsystem of Path2Models BMID000000141595, a genome-scale metabolic model of Nitratifractor salsuginis (strain DSM 16511 / JCM 12458 / E9I37-1). It holds 516 reactions and 302 genes.

265. MNXR63289_i
   H(+) + 2-acetyllactate + an oxidized electron acceptor ⇌ CO(2) + butane-2,3-dione + AH2  (intracellular)

266. donor:hydrogen-peroxide oxidoreductase (MNXR59494_i), EC 1.11.1.16, 1.11.1.21, 1.11.1.7
   2 H2O + an oxidized electron acceptor ⇌ hydrogen peroxide + AH2  (intracellular)
   Genes: MetaCyc_GHWN_1525_MONOMER
   KEGG R03532

267. MNXR64033_i, EC 2.3.1.41
   a cis-delta7-C26:1-[acp] + a malonyl-[acp] ⇌ a cis-delta9-3-oxo-C28:1-[acp] + CO(2) + holo-[acyl-carrier protein]  (intracellular)
   Genes: MetaCyc_GHWN_318_MONOMER or MetaCyc_GHWN_541_MONOMER

268. MNXR64084_i, EC 2.3.1.41
   a cis-delta15-C34:1-[acp] + a malonyl-[acp] ⇌ a cis-delta17-3-oxo-C36:1-[acp] + CO(2) + holo-[acyl-carrier protein]  (intracellular)
   Genes: MetaCyc_GHWN_318_MONOMER or MetaCyc_GHWN_541_MONOMER

269. MNXR36837_i, EC 2.3.1.41
   CO(2) + a 3-oxoacyl-[acp] + holo-[acyl-carrier protein] ⇌ a 2,3,4-saturated fatty acyl-[acp] + a malonyl-[acp]  (intracellular)
   Genes: MetaCyc_GHWN_318_MONOMER or MetaCyc_GHWN_541_MONOMER

270. MNXR20330_i, EC 1.3.1.9
   H(+) + NADH(2-) + a trans-2-enoyl-[acyl-carrier protein] ⇌ a 2,3,4-saturated fatty acyl-[acp] + NAD(+)  (intracellular)
   Genes: MetaCyc_GHWN_1165_MONOMER

271. MNXR23952_i, EC 1.3.1.9
   H(+) + NADH(2-) + a trans dodec-2-enoyl-[acp] ⇌ a dodecanoyl-[acp] + NAD(+)  (intracellular)

272. MNXR61938_i, EC 6.5.1.2
   DNA + NAD(+) + (deoxynucleotides)(m) ⇌ AMP + beta-nicotinamide D-ribonucleotide + (deoxynucleotides)(m)  (intracellular)
   Genes: MetaCyc_GHWN_666_MONOMER

273. MNXR21503_i
   H(+) + NADH(2-) + 3-dehydrocholate ⇌ isocholate + NAD(+)  (intracellular)

274. MNXR64144_i, EC 1.2.1.-
   H2O + fatty aldehyde + NAD(+) ⇌ 2 H(+) + NADH(2-) + a 2,3,4-saturated fatty acid  (intracellular)

275. MNXR26379_i, EC 1.17.1.4
   2 H(+) + NADH(2-) + urate ⇌ 9H-xanthine + H2O + NAD(+)  (intracellular)

276. MNXR61936_i, EC 1.3.1.76
   2 H(+) + NADH(2-) + sirohydrochlorin ⇌ H(+) + precorrin-2(7-) + NAD(+)  (intracellular)
   Genes: MetaCyc_GHWN_1631_MONOMER

277. MNXR20704_i, EC 1.2.1.3
   H2O + octanal + NAD(+) ⇌ 2 H(+) + NADH(2-) + octanoate  (intracellular)
   Genes: MetaCyc_GHWN_1625_MONOMER

278. MNXR22552_i, EC 1.1.1.-
   NADH(2-) + CO(2) + D-ribulose 5-phosphate(2-) ⇌ 6-phosphonatooxy-D-gluconate + NAD(+)  (intracellular)

279. 4-(phosphonooxy)threonine:NAD oxidoreductase (MNXR16307_i), EC 1.1.1.262
   NADH(2-) + 3-ammonio-2-oxopropyl phosphate(1-) + CO(2) ⇌ 4-(phosphonooxy)-L-threonine + NAD(+)  (intracellular)
   Genes: MetaCyc_GHWN_1175_MONOMER
   KEGG R05837

280. MNXR64215_i, EC 1.1.1.-
   H2O + 2 NAD(+) + UDP-N-acetyl-alpha-D-mannosamine ⇌ 3 H(+) + 2 NADH(2-) + UDP-N-acetyl-beta-D-mannosaminouronate  (intracellular)
   Genes: MetaCyc_GHWN_1769_MONOMER

281. MNXR56888_i, EC 2.4.1.180
   H(+) + UDP + beta-D-ManNAcA-(1->4)-alpha-D-GlcNAc-1-diphospho-ditrans,octacis-undecaprenol ⇌ N-acetyl-D-glucosaminyldiphospho-ditrans,octacis-undecaprenol + UDP-N-acetyl-beta-D-mannosaminouronate  (intracellular)

282. MNXR22348_i
   NADH(2-) + H2O ⇌ (6S)-6beta-hydroxy-1,4,5,6-tetrahydronicotinamide adenine dinucleotide  (intracellular)

283. MNXR22349_i
   NADH(2-) + H2O ⇌ (6R)-6beta-hydroxy-1,4,5,6-tetrahydronicotinamide adenine dinucleotide  (intracellular)

284. MNXR23948_i, EC 1.3.1.9
   H(+) + NADH(2-) + a crotonyl-[acp] ⇌ a butyryl-[acp] + NAD(+)  (intracellular)
   Genes: MetaCyc_GHWN_1165_MONOMER

285. MNXR23951_i, EC 1.3.1.9
   H(+) + NADH(2-) + a trans-Δ2-decenoyl-[acp] ⇌ a decanoyl-[acp] + NAD(+)  (intracellular)
   Genes: MetaCyc_GHWN_1165_MONOMER

286. MNXR23954_i, EC 1.3.1.9
   H(+) + NADH(2-) + a trans hexadecenoyl-[acp] ⇌ a palmitoyl-[acp] + NAD(+)  (intracellular)
   Genes: MetaCyc_GHWN_1165_MONOMER

287. MNXR23950_i, EC 1.3.1.9
   H(+) + NADH(2-) + a trans oct-2-enoyl-[acp] ⇌ an octanoyl-[acp] + NAD(+)  (intracellular)
   Genes: MetaCyc_GHWN_1165_MONOMER

288. MNXR63794_i, EC 2.3.1.41
   H(+) + an octanoyl-[acp] + malonyl-CoA ⇌ CoA + CO(2) + a 3-oxo-decanoyl-[acp]  (intracellular)
   Genes: MetaCyc_GHWN_318_MONOMER or MetaCyc_GHWN_541_MONOMER

289. MNXR64009_i, EC 2.3.1.41
   a cis-delta17-C36:1-[acp] + a malonyl-[acp] ⇌ a cis-delta19-3-oxo-C38:1-[acp] + CO(2) + holo-[acyl-carrier protein]  (intracellular)
   Genes: MetaCyc_GHWN_318_MONOMER or MetaCyc_GHWN_541_MONOMER

290. MNXR64020_i, EC 2.3.1.41
   a cis-delta11-3-oxo-C30:1-[acp] + CO(2) + holo-[acyl-carrier protein] ⇌ a cis-delta9-C28:1-[acp] + a malonyl-[acp]  (intracellular)
   Genes: MetaCyc_GHWN_318_MONOMER or MetaCyc_GHWN_541_MONOMER

291. MNXR64045_i, EC 2.3.1.41
   a cis-delta5-C24:1-[acp] + a malonyl-[acp] ⇌ a cis-delta7-3-oxo-C26:1-[acp] + CO(2) + holo-[acyl-carrier protein]  (intracellular)
   Genes: MetaCyc_GHWN_318_MONOMER or MetaCyc_GHWN_541_MONOMER

292. MNXR64034_i, EC 2.3.1.41
   a cis-delta11-C30:1-[acp] + a malonyl-[acp] ⇌ a cis-delta13-3-oxo-C32:1-[acp] + CO(2) + holo-[acyl-carrier protein]  (intracellular)
   Genes: MetaCyc_GHWN_318_MONOMER or MetaCyc_GHWN_541_MONOMER

293. MNXR64047_i, EC 2.3.1.41
   a cis-delta13-C32:1-[acp] + a malonyl-[acp] ⇌ a cis-delta15-3-oxo-C34:1-[acp] + CO(2) + holo-[acyl-carrier protein]  (intracellular)
   Genes: MetaCyc_GHWN_318_MONOMER or MetaCyc_GHWN_541_MONOMER

294. MNXR64038_i, EC 2.3.1.41
   a cis-docos-3-enoyl-[acp] + a malonyl-[acp] ⇌ a cis-delta5-3-oxo-C24:1-[acp] + CO(2) + holo-[acyl-carrier protein]  (intracellular)
   Genes: MetaCyc_GHWN_318_MONOMER or MetaCyc_GHWN_541_MONOMER

295. MNXR62017_i, EC 2.3.1.39
   H(+) + holo-[acyl-carrier protein] + malonyl-CoA ⇌ CoA + a malonyl-[acp]  (intracellular)
   Genes: MetaCyc_GHWN_820_MONOMER

296. MNXR47463_i, EC 2.3.1.41
   CO(2) + an acetoacetyl-[acp] + holo-[acyl-carrier protein] ⇌ acetyl-[acyl-carrier protein] + a malonyl-[acp]  (intracellular)

297. MNXR62388_i, EC 2.3.1.180
   a 3-oxo-glutaryl-[acp] methyl ester + CoA + CO(2) ⇌ a malonyl-[acp] + malonyl-CoA methyl ester  (intracellular)

298. MNXR62389_i, EC 2.1.1.197
   S-adenosyl-L-homocysteine + malonyl-CoA methyl ester ⇌ S-adenosyl-L-methionine + malonyl-CoA  (intracellular)

299. MNXR23778_i, EC 2.1.1.163
   H(+) + menaquinol-13 + S-adenosyl-L-homocysteine ⇌ S-adenosyl-L-methionine + demethylmenaquinol-13  (intracellular)
   Genes: MetaCyc_GHWN_1731_MONOMER

300. MNXR23775_i, EC 2.1.1.163
   H(+) + menaquinol-12 + S-adenosyl-L-homocysteine ⇌ S-adenosyl-L-methionine + demethylmenaquinol-12  (intracellular)
   Genes: MetaCyc_GHWN_1731_MONOMER

301. MNXR23690_i, EC 2.1.1.163
   H(+) + menaquinone-7 + S-adenosyl-L-homocysteine ⇌ demethylmenaquinone-7 + S-adenosyl-L-methionine  (intracellular)

302. MNXR710_i, EC 2.1.1.163
   H(+) + S-adenosyl-L-homocysteine + menaquinol-8 ⇌ S-adenosyl-L-methionine + 2-demethylmenaquinol-8  (intracellular)
   Genes: MetaCyc_GHWN_1731_MONOMER

303. MNXR23710_i, EC 2.1.1.163
   H(+) + S-adenosyl-L-homocysteine + menaquinol-6 ⇌ S-adenosyl-L-methionine + demethylmenaquinol-6  (intracellular)
   Genes: MetaCyc_GHWN_1731_MONOMER

304. MNXR24845_i, EC 2.1.1.33
   S-adenosyl-L-homocysteine + N7-methylguanine46 in tRNA ⇌ guanine46 in tRNA + S-adenosyl-L-methionine  (intracellular)
   Genes: MetaCyc_GHWN_881_MONOMER

305. R02961 (MNXR19359_i), EC 2.1.1.72
   H(+) + DNA-6-Methyl-Amino-Purines + S-adenosyl-L-homocysteine ⇌ DNA-Adenines + S-adenosyl-L-methionine  (intracellular)
   Genes: MetaCyc_GHWN_1407_MONOMER
   KEGG R02961

306. MNXR1632_i, EC 2.1.1.64
   H(+) + S-adenosyl-L-homocysteine + ubiquinol-8 ⇌ S-adenosyl-L-methionine + 3-demethylubiquinol-8  (intracellular)

307. MNXR19361_i, EC 2.1.1.77
   H(+) + S-adenosyl-L-homocysteine + a protein L-β-isoaspartate α-methyl ester ⇌ S-adenosyl-L-methionine + a [protein]-L-β-isoaspartate  (intracellular)
   Genes: MetaCyc_GHWN_21_MONOMER

308. S-adenosyl-L-methionine:tRNA 5-methylaminomethyl-2-thiouridine methyltransferase (MNXR59168_i), EC 2.1.1.61
   H(+) + S-adenosyl-L-homocysteine + tRNA containing 5-methylaminomethyl-2-thiouridylate ⇌ S-adenosyl-L-methionine + a tRNA containing 5-aminomethyl-2-thiouridine  (intracellular)
   Genes: MetaCyc_GHWN_1374_MONOMER
   KEGG R00601

309. MNXR56999_i, EC 2.1.1.34
   H(+) + a 2'-O-methylguanosine18 in tRNA + S-adenosyl-L-homocysteine ⇌ S-adenosyl-L-methionine + a guanosine18 in tRNA  (intracellular)
   Genes: MetaCyc_GHWN_608_MONOMER or MetaCyc_GHWN_1163_MONOMER or MetaCyc_GHWN_1573_MONOMER or MetaCyc_GHWN_1337_MONOMER

310. MNXR64212_i, EC 2.1.1.35
   H(+) + S-adenosyl-L-homocysteine + a tRNA containing 5-methyluridine54 ⇌ S-adenosyl-L-methionine + a tRNA uridine54  (intracellular)
   Genes: MetaCyc_GHWN_912_MONOMER

311. MNXR49860_i, EC 2.8.1.-
   H(+) + S-adenosyl-L-homocysteine + 5'-deoxyadenosine + L-methionine zwitterion + an unsulfurated sulfur acceptor + 2-methylthio-N-6-isopentyl adenosine-37 tRNA ⇌ 2 S-adenosyl-L-methionine + N-6-isopentyl adenosine-37 tRNA + S-sulfanyl-[acceptor]  (intracellular)
   Genes: MetaCyc_GHWN_207_MONOMER

312. MNXR62633_i, EC 2.8.1.7
   H(+) + L-cysteine zwitterion + a sulfur acceptor ⇌ L-alanine zwitterion + S-sulfanyl-[acceptor]  (intracellular)
   Genes: MetaCyc_GHWN_7_MONOMER

313. MNXR49832_i, EC 2.8.1.7
   L-cysteine zwitterion + a [ThiI sulfur-carrier protein]-L-cysteine ⇌ a [ThiI sulfur-carrier protein]-S-sulfanylcysteine + L-alanine zwitterion  (intracellular)
   Genes: MetaCyc_GHWN_7_MONOMER

314. MNXR24016_i
   a ThiI sulfur-carrier protein + AMP + a thiocarboxy-adenylated-[ThiS-Protein] ⇌ a [ThiI sulfur-carrier protein]-S-sulfanylcysteine + a carboxy-adenylated-[ThiS sulfur-carrier protein]  (intracellular)

315. MNXR62231_i
   2-Hydroxymuconate semialdehyde + CO(2) ⇌ H(+) + H(+) + 2-hydroxy-5-carboxymuconate-6-semialdehyde  (intracellular)

316. MNXR21085_i
   H(+) + 2-hydroxy-5-carboxymuconate-6-semialdehyde ⇌ 3,4-dihydroxybenzoate + dioxygen  (intracellular)

317. MNXR22261_i, EC 1.4.3.19
   H(+) + 2-iminoacetate + hydrogen peroxide ⇌ glycine + dioxygen  (intracellular)

318. MNXR19333_i, EC 1.13.12.16
   nitroethane + dioxygen ⇌ nitrite + acetaldehyde + MNXM9214_i  (intracellular)
   Genes: MetaCyc_GHWN_889_MONOMER

319. MNXR1047_i, EC 1.11.1.6
   2 H2O + acetaldehyde ⇌ hydrogen peroxide + ethanol  (intracellular)
   Genes: MetaCyc_GHWN_1525_MONOMER or MetaCyc_GHWN_198_MONOMER

320. MNXR62051_i, EC 1.7.2.1
   H2O + nitric oxide + ferricytochrome c ⇌ 2 H(+) + nitrite + a reduced c-type cytochrome  (intracellular)

321. MNXR63084_i
   a reduced c-type cytochrome + an oxidized cytochrome c554 ⇌ a reduced cytochrome c554 + ferricytochrome c  (intracellular)

322. MNXR62050_i, EC 1.7.2.5
   H2O + 2 ferricytochrome c + dinitrogen oxide ⇌ 2 H(+) + 2 a reduced c-type cytochrome + 2 nitric oxide  (intracellular)
   Genes: MetaCyc_GHWN_1594_MONOMER or MetaCyc_GHWN_1593_MONOMER

323. MNXR63083_i, EC 1.7.2.-
   3 H(+) + a reduced c-type cytochrome + nitric oxide ⇌ ferricytochrome c + hydroxylamine  (intracellular)

324. MNXR61976_i, EC 1.7.2.-
   H2O + 2 ferricytochrome c + hydroxylamine ⇌ 5 H(+) + nitrite + 2 a reduced c-type cytochrome  (intracellular)

325. MNXR62554_i, EC 1.7.2.4
   H2O + 2 ferricytochrome c + dinitrogen ⇌ 2 H(+) + 2 a reduced c-type cytochrome + dinitrogen oxide  (intracellular)
   Genes: MetaCyc_GHWN_512_MONOMER

326. MNXR61915_i, EC 1.11.1.5
   2 H2O + 2 ferricytochrome c ⇌ 2 a reduced c-type cytochrome + hydrogen peroxide  (intracellular)
   Genes: MetaCyc_GHWN_1587_MONOMER or MetaCyc_GHWN_2126_MONOMER

327. MNXR22275_i, EC 1.7.9.-
   H2O + 2 an oxidized pseudoazurin + dinitrogen oxide ⇌ 2 H(+) + a reduced pseudoazurin + 2 nitric oxide  (intracellular)
   Genes: MetaCyc_GHWN_1594_MONOMER

328. MNXR62553_i, EC 1.7.5.2
   H2O + dinitrogen oxide + a menaquinone ⇌ 2 nitric oxide + a menaquinol  (intracellular)
   Genes: MetaCyc_GHWN_1594_MONOMER

329. MNXR63934_i, EC 1.3.5.3
   protoporphyrinogen(2-) + 3 a menaquinone ⇌ 3 a menaquinol + Protoporphyrin  (intracellular)

330. MNXR61451_i, EC 1.12.5.1
   H2 + a menaquinone ⇌ a menaquinol  (intracellular)
   Genes: MetaCyc_GHWN_79_MONOMER

331. MNXR22557_i
   pyruvate + hydroxylamine ⇌ H2O + pyruvate oxime  (intracellular)

332. RXN-13991
   a 7,8-dihydroxy-long-chain acyl-[acp]: + dioxygen + a reduced flavodoxin ⇌ 7-oxoheptanoyl-[acyl-carrier-protein]: + an n-alkanal + 2 H2O + an oxidized flavodoxin  (intracellular)

333. RXN-13834
   acyl-[acyl-carrier protein] + 2 a reduced flavodoxin + 3 dioxygen ⇌ a pimelyl-[acp] + an n-alkanal + 2 an oxidized flavodoxin + 3 H2O + H(+)  (intracellular)

334. RXN-13837
   7-oxoheptanoyl-[acyl-carrier-protein]: + an oxidized flavodoxin + H2O ⇌ a pimelyl-[acp] + a reduced flavodoxin + H(+)  (intracellular)

335. RXN-13836
   a 7-hydroxy-long-chain acyl-[acp]: + a reduced flavodoxin + dioxygen ⇌ a 7,8-dihydroxy-long-chain acyl-[acp]: + an oxidized flavodoxin + H2O  (intracellular)

336. RXN-13835
   acyl-[acyl-carrier protein] + a reduced flavodoxin + dioxygen ⇌ a 7-hydroxy-long-chain acyl-[acp]: + an oxidized flavodoxin + H2O  (intracellular)

337. MNXR24365_i
   H2O + dATP + an oxidized flavodoxin ⇌ ATP + a reduced flavodoxin  (intracellular)

338. MNXR24366_i
   H2O + dGTP(3-) + an oxidized flavodoxin ⇌ a reduced flavodoxin + GTP  (intracellular)

339. MNXR24363_i
   H2O + dCTP(3-) + an oxidized flavodoxin ⇌ a reduced flavodoxin + CTP(3-)  (intracellular)

340. MNXR24364_i
   H2O + an oxidized flavodoxin + dUTP(3-) ⇌ UTP (3-) + a reduced flavodoxin  (intracellular)

341. MNXR24870_i, EC 2.7.7.59
   diphosphate(3-) + a uridylylated PII protein ⇌ a PII protein + UTP (3-)  (intracellular)
   Genes: MetaCyc_GHWN_587_MONOMER

342. MNXR63932_i, EC 2.7.7.41
   H(+) + a 1,2-diacylglycerol-3-phosphate + CTP(3-) ⇌ diphosphate(3-) + a CDP-2,3,4-saturated-diacylglycerol  (intracellular)
   Genes: MetaCyc_GHWN_245_MONOMER

343. MNXR20176_i, EC 6.3.4.15
   a biotinylated [BCCP monomer] + diphosphate(3-) + AMP ⇌ a [biotin-carboxyl-carrier protein monomer] + ATP + biotin  (intracellular)
   Genes: MetaCyc_GHWN_453_MONOMER or MetaCyc_GHWN_1030_MONOMER

344. MNXR62071_i, EC 2.7.7.19
   ATP + messenger RNA ⇌ diphosphate(3-) + messenger RNA  (intracellular)
   Genes: MetaCyc_GHWN_633_MONOMER

345. Deoxynucleoside triphosphate:DNA deoxynucleotidyltransferase (MNXR59141_i), EC 2.7.7.31, 2.7.7.49, 2.7.7.7
   2'-deoxyribonucleoside triphosphate + DNA ⇌ diphosphate(3-) + DNA  (intracellular)
   Genes: MetaCyc_GHWN_278_MONOMER or MetaCyc_GHWN_1418_MONOMER or MetaCyc_GHWN_2_MONOMER or MetaCyc_GHWN_368_MONOMER or MetaCyc_GHWN_963_MONOMER
   KEGG R00379

346. MNXR37948_i, EC 3.1.11.-
   DNA ⇌ a nucleoside monophosphate  (intracellular)
   Genes: MetaCyc_GHWN_165_MONOMER

347. MNXR38001_i, EC 3.1.13.5
   a tRNA precursor with a 5' extension and a short 3' extension ⇌ a tRNA precursor with a 5' extension + a nucleoside monophosphate  (intracellular)

348. MNXR37999_i, EC 2.7.7.56
   ribonucleoside diphosphate + a tRNA precursor with a 5' extension ⇌ a tRNA precursor with a 5' extension and a short 3' extension + phosphate  (intracellular)

349. MNXR19665_i, EC 3.1.26.5
   a tRNA precursor with a 5' extension and a short 3' extension ⇌ a single-stranded RNA + a tRNA precursor with a short 3' extension  (intracellular)
   Genes: MetaCyc_GHWN_1139_MONOMER or MetaCyc_GHWN_1334_MONOMER

350. MNXR19661_i, EC 3.1.26.12
   RNase E degradation substrate mRNA ⇌ a single-stranded RNA  (intracellular)
   Genes: MetaCyc_GHWN_1139_MONOMER

351. MNXR24321_i, EC 3.1.26.12
   RNase E mRNA processing substrate ⇌ RNase E processing product mRNA + a single-stranded RNA  (intracellular)
   Genes: MetaCyc_GHWN_1139_MONOMER

352. MNXR24322_i, EC 3.1.26.12
   5S rRNA + 2 a single-stranded RNA ⇌ 9S rRNA  (intracellular)
   Genes: MetaCyc_GHWN_1139_MONOMER

353. MNXR24308_i, EC 3.1.26.5
   a tRNA precursor with a 5' extension ⇌ a single-stranded RNA + an uncharged tRNA  (intracellular)
   Genes: MetaCyc_GHWN_1139_MONOMER

354. MNXR24323_i, EC 3.1.26.12
   RNase G degradation substrate mRNA ⇌ 2 a single-stranded RNA  (intracellular)
   Genes: MetaCyc_GHWN_1139_MONOMER

355. MNXR19663_i, EC 3.1.26.3
   RNase III mRNA processing substrate ⇌ RNase III processing product mRNA + 2 a single-stranded RNA  (intracellular)
   Genes: MetaCyc_GHWN_1139_MONOMER or MetaCyc_GHWN_2118_MONOMER

356. MNXR38002_i, EC 3.1.13.5
   a tRNA precursor with a short 3' extension ⇌ an uncharged tRNA + a nucleoside monophosphate  (intracellular)

357. MNXR38000_i, EC 2.7.7.56
   ribonucleoside diphosphate + an uncharged tRNA ⇌ a tRNA precursor with a short 3' extension + phosphate  (intracellular)

358. 5'-ribonucleotide phosphohydrolase (MNXR36394_i), EC 3.1.3.31, 3.1.3.5
   H2O + a nucleoside monophosphate ⇌ ribonucleoside + phosphate  (intracellular)
   Genes: MetaCyc_GHWN_547_MONOMER or MetaCyc_GHWN_1042_MONOMER
   KEGG R07297

359. MNXR36848_i, EC 3.1.13.1
   a nucleoside monophosphate ⇌ RNase II degradation substrate mRNA  (intracellular)
   Genes: MetaCyc_GHWN_391_MONOMER or MetaCyc_GHWN_1139_MONOMER

360. MNXR37998_i, EC 3.1.13.1
   a tRNA precursor with a 5' extension and a long 3' trailer ⇌ a tRNA precursor with a 5' extension and a short 3' extension + a nucleoside monophosphate  (intracellular)
   Genes: MetaCyc_GHWN_391_MONOMER or MetaCyc_GHWN_1139_MONOMER

361. MNXR24313_i, EC 3.1.26.12
   a polycistronic tRNA precursor ⇌ a tRNA precursor with a 5' extension and a short 3' extension + a polycistronic tRNA precursor  (intracellular)
   Genes: MetaCyc_GHWN_1139_MONOMER

362. MNXR24306_i, EC 3.1.26.12
   a polycistronic tRNA precursor ⇌ a polycistronic tRNA precursor + a tRNA precursor with a 5' extension and a long 3' trailer  (intracellular)
   Genes: MetaCyc_GHWN_1139_MONOMER

363. MNXR37944_i, EC 3.1.13.1
   a tRNA precursor with a 5' extension and a long 3' trailer ⇌ a tRNA precursor with a 5' extension + a nucleoside monophosphate  (intracellular)
   Genes: MetaCyc_GHWN_391_MONOMER

364. MNXR61637_i, EC 3.1.11.6
   H2O + single-stranded DNA ⇌ a single-stranded oligodeoxyribonucleotide + a nucleoside monophosphate  (intracellular)
   Genes: MetaCyc_GHWN_443_MONOMER or MetaCyc_GHWN_1730_MONOMER

365. MNXR61655_i, EC 3.1.26.4
   H2O + a RNA-DNA hybrid ⇌ DNA + a nucleoside monophosphate  (intracellular)
   Genes: MetaCyc_GHWN_151_MONOMER or MetaCyc_GHWN_2119_MONOMER

366. MNXR38004_i, EC 3.1.13.1
   a nucleoside monophosphate ⇌ mutated tRNA  (intracellular)
   Genes: MetaCyc_GHWN_391_MONOMER

367. MNXR36846_i, EC 3.1.11.2
   DNA ⇌ DNA + a nucleoside monophosphate  (intracellular)
   Genes: MetaCyc_GHWN_1169_MONOMER

368. MNXR21418_i, EC 2.7.7.80
   a carboxy-adenylated small subunit of molybdopterin synthase + diphosphate(3-) ⇌ a small subunit of molybdopterin synthase + ATP  (intracellular)

369. MNXR61840_i, EC 6.1.1.23
   2 H(+) + ATP + L-aspartate(1-) + tRNA(Asx) ⇌ diphosphate(3-) + AMP + L-aspartyl-tRNA(Asx)  (intracellular)
   Genes: MetaCyc_GHWN_931_MONOMER

370. MNXR14612_i, EC 2.7.7.48, 2.7.7.6
   diphosphate(3-) + RNA ⇌ RNA + ribonucleoside triphosphate  (intracellular)
   Genes: MetaCyc_GHWN_135_MONOMER or MetaCyc_GHWN_2004_MONOMER or MetaCyc_GHWN_2005_MONOMER

371. MNXR61660_i, EC 3.1.27.1, 3.1.27.5
   RNA + H2O ⇌ a 3' phosphooligonucleotide + nucleoside 3'-phosphate  (intracellular)
   Genes: MetaCyc_GHWN_1139_MONOMER or MetaCyc_GHWN_391_MONOMER or MetaCyc_GHWN_833_MONOMER

372. MNXR17217_i, EC 2.7.7.56, 2.7.7.8
   RNA + ribonucleoside diphosphate ⇌ RNA + phosphate  (intracellular)
   Genes: MetaCyc_GHWN_475_MONOMER

373. ATP:nucleoside-diphosphate phosphotransferase (MNXR8314_i), EC 2.7.4.6
   H(+) + ATP + ribonucleoside diphosphate ⇌ ribonucleoside triphosphate + ADP  (intracellular)
   Genes: MetaCyc_GHWN_314_MONOMER
   KEGG R00331

374. 2'-Deoxyribonucleoside triphosphate:oxydized-thioredoxin 2'-oxidoreductase (MNXR7456_i), EC 1.17.4.2
   thioredoxin + ribonucleoside triphosphate ⇌ thioredoxin disulfide + H2O + 2'-deoxyribonucleoside triphosphate  (intracellular)
   Genes: MetaCyc_GHWN_1401_MONOMER
   KEGG R04315

375. O3-acetyl-L-serine:thiosulfate 2-amino-2-carboxyethyltransferase (reducing, L-cysteine-forming) (MNXR15807_i), EC 2.5.1.47, 2.5.1.49, 4.2.99.8
   H(+) + thioredoxin + trioxidosulfanidosulfate(1-) + O-acetyl-L-serine zwitterion ⇌ thioredoxin disulfide + acetate + L-cysteine zwitterion + HSO(3)(-)  (intracellular)
   Genes: Nitsa_0153 or Nitsa_0427
   KEGG R04859

376. citrate oxaloacetate-lyase (forming acetate from the pro-S carboxymethyl group of citrate) (MNXR1171_i), EC 4.1.3.6
   citrate ⇌ acetate + oxaloacetate  (intracellular)
   Genes: Nitsa_1076 or Nitsa_0576 or Nitsa_0577 or Nitsa_1267
   KEGG R00362

377. O3-Acetyl-L-serine acetate-lyase (adding hydrogen sulfide) (MNXR15376_i), EC 2.5.1.47
   2 H(+) + acetate + L-selenocysteine zwitterion ⇌ H(+) + O-acetyl-L-serine zwitterion + hydrogen selenide  (intracellular)
   Genes: MetaCyc_GHWN_166_MONOMER
   KEGG R03601

378. O-acetyl-L-homoserine:methanethiol 3-amino-3-carboxypropyltransferase (MNXR585_i), EC 2.5.1.49, 4.2.99.10
   H(+) + acetate + L-methionine zwitterion ⇌ methanethiol + O-acetyl-L-homoserine zwitterion  (intracellular)
   Genes: MetaCyc_GHWN_441_MONOMER
   KEGG R00651

379. RXN-14007
   1-methylthio-xylulose 5-phosphate: C6H11O7PS + 2 H(+) ⇌ 1-deoxy-D-xylulose 5-phosphate(2-) + methanethiol  (intracellular)

380. R07464 (MNXR17318_i)
   4-methyl-5-(2-phosphonatooxyethyl)thiazole(2-) ⇌ C15815 + 1-deoxy-D-xylulose 5-phosphate(2-) + L-tyrosine zwitterion  (intracellular)
   Genes: Nitsa_0247
   KEGG R07464

381. R07465 (MNXR17319_i)
   2-iminoacetate + C15815 + L-tyrosine zwitterion ⇌ 4-methyl-5-(2-phosphonatooxyethyl)thiazole(2-)  (intracellular)
   Genes: Nitsa_0247
   KEGG R07465

382. MNXR64198_i
   thioredoxin ⇌ thioredoxin disulfide + 2 e(-)  (intracellular)

383. MNXR63926_i, EC 1.11.1.15
   thioredoxin + alkyl hydroperoxide ⇌ thioredoxin disulfide + H2O + a primary alcohol  (intracellular)
   Genes: MetaCyc_GHWN_104_MONOMER or MetaCyc_GHWN_1619_MONOMER

384. Glycerophosphodiester glycerophosphohydrolase (MNXR59196_i), EC 3.1.4.46
   H2O + glycerol 1-phosphodiester ⇌ H(+) + sn-glycerol 3-phosphate(2-) + a primary alcohol  (intracellular)
   Genes: MetaCyc_GHWN_1934_MONOMER
   KEGG R00857

385. MNXR61450_i, EC 1.11.1.15
   [protein]-disulfide + H2O + a primary alcohol ⇌ alkyl hydroperoxide + 2 peptidyl-cysteine  (intracellular)
   Genes: MetaCyc_GHWN_104_MONOMER or MetaCyc_GHWN_1619_MONOMER

386. MNXR63856_i
   sn-glycerol 1-phosphate(2-) + a diacylglycerol prolipoprotein ⇌ a prolipoprotein + sn-glycerol 3-phosphate(2-)  (intracellular)
   Genes: MetaCyc_GHWN_241_MONOMER

387. MNXR61799_i, EC 3.4.23.36
   a prolipoprotein + H2O ⇌ a cleaved lipoprotein signal peptide + lipoprotein  (intracellular)
   Genes: MetaCyc_GHWN_2136_MONOMER

388. 2'-Deoxyribonucleoside diphosphate:oxidized-thioredoxin 2'-oxidoreductase (MNXR7457_i), EC 1.17.4.1
   thioredoxin + ribonucleoside diphosphate ⇌ thioredoxin disulfide + H2O + 2'-deoxyribonucleoside diphosphate  (intracellular)
   Genes: MetaCyc_GHWN_73_MONOMER or MetaCyc_GHWN_1395_MONOMER
   KEGG R04294

389. MNXR63596_i, EC 1.8.4.11
   thioredoxin + a protein-L-methionine-(S)-S-oxide ⇌ thioredoxin disulfide + H2O + L-methionine zwitterion  (intracellular)
   Genes: MetaCyc_GHWN_1279_MONOMER

390. MNXR61744_i, EC 3.4.11.18
   H2O + a protein with N-terminal methionine ⇌ L-methionine zwitterion + a peptide  (intracellular)
   Genes: MetaCyc_GHWN_129_MONOMER

391. MNXR61474_i, EC 1.8.4.12
   thioredoxin + a protein-L-methionine-(R)-S-oxide ⇌ thioredoxin disulfide + H2O + L-methionine zwitterion  (intracellular)
   Genes: MetaCyc_GHWN_846_MONOMER

392. MNXR61958_i, EC 2.3.2.2
   5-L-glutamyl amino acid + a peptide ⇌ a (5-L-glutamyl)-L-peptide + an L-amino acid  (intracellular)
   Genes: MetaCyc_GHWN_707_MONOMER

393. MNXR61809_i, EC 3.4.24.57
   H2O + a O-sialoglycoprotein ⇌ a peptide  (intracellular)
   Genes: MetaCyc_GHWN_242_MONOMER

394. MNXR61742_i, EC 3.4.11.15, 3.4.11.20, 3.4.11.21, 3.4.11.3, 3.4.11.6, 3.4.18.1, 3.4.21.-, 3.4.21.1, 3.4.21.10, 3.4.21.100, 3.4.21.102, 3.4.21.103, 3.4.21.106, 3.4.21.107, 3.4.21.108, 3.4.21.109, 3.4.21.112, 3.4.21.117, 3.4.21.118, 3.4.21.12, 3.4.21.19, 3.4.21.2, 3.4.21.20, 3.4.21.25, 3.4.21.26, 3.4.21.3, 3.4.21.34, 3.4.21.35, 3.4.21.36, 3.4.21.37, 3.4.21.39, 3.4.21.4, 3.4.21.48, 3.4.21.49, 3.4.21.50, 3.4.21.53, 3.4.21.57, 3.4.21.59, 3.4.21.61, 3.4.21.62, 3.4.21.63, 3.4.21.64, 3.4.21.65, 3.4.21.66, 3.4.21.67, 3.4.21.70, 3.4.21.71, 3.4.21.76, 3.4.21.78, 3.4.21.79, 3.4.21.80, 3.4.21.81, 3.4.21.82, 3.4.21.90, 3.4.21.91, 3.4.21.92, 3.4.21.93, 3.4.21.94, 3.4.21.96, 3.4.21.97, 3.4.21.99, 3.4.22.1, 3.4.22.10, 3.4.22.15, 3.4.22.16, 3.4.22.2, 3.4.22.25, 3.4.22.27, 3.4.22.3, 3.4.22.30, 3.4.22.31, 3.4.22.32, 3.4.22.33, 3.4.22.34, 3.4.22.35, 3.4.22.37, 3.4.22.38, 3.4.22.39, 3.4.22.41, 3.4.22.42, 3.4.22.43, 3.4.22.44, 3.4.22.46, 3.4.22.47, 3.4.22.48, 3.4.22.50, 3.4.22.51, 3.4.22.52, 3.4.22.6, 3.4.22.67, 3.4.22.7, 3.4.22.8, 3.4.23.1, 3.4.23.12, 3.4.23.16, 3.4.23.18, 3.4.23.19, 3.4.23.2, 3.4.23.20, 3.4.23.21, 3.4.23.22, 3.4.23.23, 3.4.23.24, 3.4.23.25, 3.4.23.26, 3.4.23.28, 3.4.23.29, 3.4.23.3, 3.4.23.30, 3.4.23.31, 3.4.23.32, 3.4.23.34, 3.4.23.40, 3.4.23.41, 3.4.23.42, 3.4.23.44, 3.4.23.47, 3.4.23.49, 3.4.23.5, 3.4.24.1, 3.4.24.11, 3.4.24.12, 3.4.24.15, 3.4.24.17, 3.4.24.18, 3.4.24.20, 3.4.24.21, 3.4.24.22, 3.4.24.23, 3.4.24.24, 3.4.24.25, 3.4.24.26, 3.4.24.27, 3.4.24.28, 3.4.24.29, 3.4.24.30, 3.4.24.31, 3.4.24.33, 3.4.24.34, 3.4.24.35, 3.4.24.36, 3.4.24.37, 3.4.24.38, 3.4.24.39, 3.4.24.40, 3.4.24.41, 3.4.24.42, 3.4.24.43, 3.4.24.44, 3.4.24.45, 3.4.24.46, 3.4.24.47, 3.4.24.48, 3.4.24.49, 3.4.24.50, 3.4.24.51, 3.4.24.52, 3.4.24.53, 3.4.24.54, 3.4.24.6, 3.4.24.60, 3.4.24.61, 3.4.24.62, 3.4.24.63, 3.4.24.65, 3.4.24.66, 3.4.24.67, 3.4.24.69, 3.4.24.72, 3.4.24.73, 3.4.24.74, 3.4.24.78, 3.4.24.81, 3.4.24.83, 3.4.24.85, 3.4.25.1, 5.3.4.1
   protein polypeptide chain ⇌ a peptide  (intracellular)
   Genes: MetaCyc_GHWN_758_MONOMER or MetaCyc_GHWN_10_MONOMER or MetaCyc_GHWN_430_MONOMER